One subsystem of AGORA2 Staphylococcus aureus subsp aureus 68 397, a genome-scale metabolic model of Staphylococcus aureus subsp aureus 68 397, version 2.01: 9 reactions and 9 genes.

reaction | equation | compartment | EC | gene rule | PMID
tRNA uracil 4-sulfurtransferase | Adenylyl-[ThiS protein] + S-sulfanylcysteine-[IscS protein] + NADPH <-> AMP + HS-[IscS protein] + NADP+ + Thiocarboxy-[ThiS protein] | cytosol | - | 585146.3.2243_21.peg | -
thiazole phosphate synthesis | ATP + L-cysteine + 1-deoxy-D-xylulose 5-phosphate + L-tyrosine -> 4-Hydroxy-benzyl alcohol + 4-Methyl-5-(2-phosphoethyl)-thiazole + L-alanine + AMP + CO2 + H2O + H+ + Diphosphate | cytosol | - | unknown genes and SACG_RS14700 | -
thiamine-phosphate diphosphorylase | 2-Methyl-4-amino-5-hydroxymethylpyrimidine diphosphate + 4-Methyl-5-(2-phosphoethyl)-thiazole + H+ -> Diphosphate + Thiamin monophosphate | cytosol | 2.5.1.3 | SACG_RS16985 | -
Thiamine-phosphate diphosphorylase | 2-Methyl-4-amino-5-hydroxymethylpyrimidine diphosphate + 4-Methyl-5-[2-(phosphonooxy)ethyl]-1,3-thiazole-2-carboxylate + 2 H+ <-> CO2 + Diphosphate + Thiamin monophosphate | cytosol | - | 585146.3.2620_5.peg | -
Thiamin Pyrophosphokinase (Ec 2.7.6.2) | ATP + Thiamin -> AMP + H+ + Thiamine diphosphate | cytosol | 2.7.6.2 | SACG_RS12395 | -
thiaminase | H2O + Thiamin -> 4-Amino-5-hydroxymethyl-2-methylpyrimidine + 4-Methyl-5-(2-hydroxyethyl)-thiazole + H+ | cytosol | 3.5.99.2 | SACG_RS17000 | -
hydroxymethylpyrimidine kinase (ATP) | 4-Amino-5-hydroxymethyl-2-methylpyrimidine + ATP -> 4-Amino-2-methyl-5-phosphomethylpyrimidine + ADP + H+ | cytosol | 2.7.1.49 | SACG_RS16995 | -
phosphomethylpyrimidine kinase | 4-Amino-2-methyl-5-phosphomethylpyrimidine + ATP -> 2-Methyl-4-amino-5-hydroxymethylpyrimidine diphosphate + ADP | cytosol | 2.7.4.7 | 585146.3.2622_18.peg | -
hydroxyethylthiazole kinase | 4-Methyl-5-(2-hydroxyethyl)-thiazole + ATP -> 4-Methyl-5-(2-phosphoethyl)-thiazole + ADP + H+ | cytosol | 2.7.1.50 | SACG_RS16990 | -

Genes: SACG_RS16990, SACG_RS16995, 585146.3.2622_18.peg, 585146.3.2243_21.peg, SACG_RS14700, SACG_RS12395, SACG_RS17000, SACG_RS16985, 585146.3.2620_5.peg

Subsystem: Thiamine metabolism